Organism: Rattus norvegicus
Category: Metabolic

Summary:
A triglyceride (TG, triacylglycerol, TAG, or triacylglyceride) is an ester derived from glycerol and three fatty acids. Triglycerides are the main constituents of body fat in humans and other animals, as well as vegetable fat. They are also present in the blood to enable the bidirectional transference of adipose fat and blood glucose from the liver, and are a major component of human skin oils (Wikipedia). De novo biosynthesis of triglycerides is also known as the phosphatidic acid pathway, and it is mainly associated with the liver and adipose tissue. All membrane-localized enzymes are coloured dark green in the image. First, dihydroxyacetone phosphate (or glycerone phosphate) from glycolysis is used by the cytosolic enzyme glycerol-3-phosphate dehydrogenase [NAD(+)] to synthesize sn-glycerol 3-phosphate. Second, the mitochondrial outer membrane enzyme glycerol-3-phosphate acyltransferase esterifies an acyl-group to the sn-1 position of sn-glycerol 3-phosphate to form 1-acyl-sn-glycerol 3-phosphate (lysophosphatidic acid or LPA). The next three steps are localized to the endoplasmic reticulum membrane. The enzyme 1-acyl-sn-glycerol-3-phosphate acyltransferase converts LPA into phosphatidic acid (1,2-diacyl-sn-glycerol 3-phosphate) by esterifying an acyl-group to the sn-2 position of the glycerol backbone. Next, magnesium-dependent phosphatidate phosphatase catalyzes the conversion of phosphatidic acid into diacylglycerol. Last, the enzyme diacylglycerol O-acyltransferase synthesizes triacylglycerol from diacylglycerol and a fatty acyl-CoA.

Reactions and transport:
1. NADH + Dihydroxyacetone phosphate + Hydrogen Ion => NAD + Glycerol 3-phosphate; enzyme: Glycerol-3-phosphate dehydrogenase [NAD(+)], cytoplasmic (Gpd1l)
2. Isoheneicosanoyl-CoA + Glycerol 3-phosphate => Coenzyme A + LPA(i-21:0/0:0); enzyme: Glycerol-3-phosphate acyltransferase 2, mitochondrial (Gpat2)
3. Transport: LPA(i-21:0/0:0) [Mitochondrial Outer Membrane] => LPA(i-21:0/0:0) [Endoplasmic Reticulum Membrane]
4. LPA(i-21:0/0:0) + Isotridecanoyl-CoA => Coenzyme A + PA(i-21:0/i-13:0); enzyme: 1-acylglycerol-3-phosphate O-acyltransferase 1
5. PA(i-21:0/i-13:0) + Water => DG(i-21:0/i-13:0/0:0) + Phosphate; enzyme: Lipin 2
6. Isoheptadecanoyl-CoA + DG(i-21:0/i-13:0/0:0) => Coenzyme A + TG(i-21:0/i-13:0/i-17:0); enzyme: Diacylglycerol O-acyltransferase (Dgat1)

Linked pathways:
Glycolysis via Dihydroxyacetone phosphate

Proteins:
Glycerol-3-phosphate dehydrogenase [NAD(+)] (Gpd1l, D3ZAP9); Glycerol-3-phosphate acyltransferase 2, mitochondrial (Gpat2, D3ZI76); 1-acylglycerol-3-phosphate O-acyltransferase 1; Lipin 2; Diacylglycerol O-acyltransferase 1 (Dgat1, Q9ERM3)

Metabolites:
Coenzyme A; DG(i-21:0/i-13:0/0:0); Dihydroxyacetone phosphate; Glycerol 3-phosphate; Hydrogen Ion; Isoheneicosanoyl-CoA; Isoheptadecanoyl-CoA; Isotridecanoyl-CoA; LPA(i-21:0/0:0); NAD; NADH; PA(i-21:0/i-13:0); Phosphate; TG(i-21:0/i-13:0/i-17:0); Water

Pathway: De Novo Triacylglycerol Biosynthesis TG(i-21:0/i-13:0/i-17:0) (SMP0107728, PW108769)